A KEGG organism pathway
Organism: Caulobacter vibrioides CB15 (Prokaryotes > Bacteria > Alphaproteobacteria > Caulobacter)
Derived from the reference map by orthology, which does not show that the pathway is active here.

[Reaction sequence 1]
(1) Pyruvate => (S)-2-Acetolactate. (S)-2-Acetolactate + CO2 <=> 2 Pyruvate (R00226, EC 2.2.1.6). Catalysed by acetolactate synthase I/II/III large subunit: CC_0393, CC_2100; acetolactate synthase I/III small subunit: CC_2101.
(2) (S)-2-Acetolactate <=> 3-Hydroxy-3-methyl-2-oxobutanoic acid (R05071, EC 1.1.1.86). Catalysed by ketol-acid reductoisomerase: CC_2120.
(3) 3-Hydroxy-3-methyl-2-oxobutanoic acid => (R)-2,3-Dihydroxy-3-methylbutanoate. (R)-2,3-Dihydroxy-3-methylbutanoate + NADP+ <=> 3-Hydroxy-3-methyl-2-oxobutanoic acid + NADPH + H+ (R04440, EC 1.1.1.86). Catalysed by ketol-acid reductoisomerase: CC_2120.
* Alternative to steps 2-3: (S)-2-Acetolactate => (R)-2,3-Dihydroxy-3-methylbutanoate. (R)-2,3-Dihydroxy-3-methylbutanoate + NADP+ <=> (S)-2-Acetolactate + NADPH + H+ (R04439, EC 1.1.1.86). Catalysed by ketol-acid reductoisomerase: CC_2120.
(4) (R)-2,3-Dihydroxy-3-methylbutanoate => 3-Methyl-2-oxobutanoic acid. (R)-2,3-Dihydroxy-3-methylbutanoate <=> 3-Methyl-2-oxobutanoic acid + H2O (R04441, EC 4.2.1.9). Catalysed by dihydroxy-acid dehydratase: CC_3044.
(5) 3-Methyl-2-oxobutanoic acid <=> L-Valine. L-Valine + 2-Oxoglutarate <=> 3-Methyl-2-oxobutanoic acid + L-Glutamate (R01214, EC 2.6.1.42). Catalysed by branched-chain amino acid aminotransferase: CC_2929.
(6) New starting compound: 2-Oxobutanoate => (S)-2-Aceto-2-hydroxybutanoate. Pyruvate + 2-Oxobutanoate <=> (S)-2-Aceto-2-hydroxybutanoate + CO2 (R08648, EC 2.2.1.6). Catalysed by acetolactate synthase I/II/III large subunit: CC_0393, CC_2100; acetolactate synthase I/III small subunit: CC_2101.
(7) (S)-2-Aceto-2-hydroxybutanoate <=> (R)-3-Hydroxy-3-methyl-2-oxopentanoate (R05069, EC 1.1.1.86). Catalysed by ketol-acid reductoisomerase: CC_2120.
(8) (R)-3-Hydroxy-3-methyl-2-oxopentanoate => (R)-2,3-Dihydroxy-3-methylpentanoate. (R)-2,3-Dihydroxy-3-methylpentanoate + NADP+ <=> (R)-3-Hydroxy-3-methyl-2-oxopentanoate + NADPH + H+ (R05068, EC 1.1.1.86). Catalysed by ketol-acid reductoisomerase: CC_2120.
(9) (R)-2,3-Dihydroxy-3-methylpentanoate => (S)-3-Methyl-2-oxopentanoic acid. (R)-2,3-Dihydroxy-3-methylpentanoate <=> (S)-3-Methyl-2-oxopentanoic acid + H2O (R05070, EC 4.2.1.9). Catalysed by dihydroxy-acid dehydratase: CC_3044.
(10) (S)-3-Methyl-2-oxopentanoic acid <=> L-Isoleucine. L-Isoleucine + 2-Oxoglutarate <=> (S)-3-Methyl-2-oxopentanoic acid + L-Glutamate (R02199, EC 2.6.1.42). Catalysed by branched-chain amino acid aminotransferase: CC_2929.

[Reaction sequence 2]
(1) Oxaloacetate + Acetyl-CoA => Citrate. Citrate + CoA <=> Acetyl-CoA + H2O + Oxaloacetate (R00351, EC 2.3.3.1). Catalysed by citrate synthase: CC_1906, CC_3642, CC_3643.
(2) Citrate => Isocitrate. Citrate <=> cis-Aconitate + H2O (R01325, EC 4.2.1.3). Catalysed by aconitate hydratase: CC_3667. Then: Isocitrate <=> cis-Aconitate + H2O (R01900, EC 4.2.1.3). Catalysed by aconitate hydratase: CC_3667. Alternatively: Citrate <=> Isocitrate (R01324, EC 4.2.1.3). Catalysed by aconitate hydratase: CC_3667.
(3) Isocitrate => 2-Oxoglutarate. Isocitrate + NADP+ <=> Oxalosuccinate + NADPH + H+ (R01899, EC 1.1.1.42). Catalysed by isocitrate dehydrogenase: CC_2522. Then: Oxalosuccinate <=> 2-Oxoglutarate + CO2 (R00268, EC 1.1.1.42). Catalysed by isocitrate dehydrogenase: CC_2522. Alternatively: Isocitrate + NADP+ <=> 2-Oxoglutarate + CO2 + NADPH + H+ (R00267, EC 1.1.1.42). Catalysed by isocitrate dehydrogenase: CC_2522.

[Reaction sequence 3]
(1) L-Glutamate => N-Acetyl-L-glutamate. Acetyl-CoA + L-Glutamate <=> CoA + N-Acetyl-L-glutamate (R00259, EC 2.3.1.1). Catalysed by glutamate N-acetyltransferase / amino-acid N-acetyltransferase: CC_3066; N-acetylglutamate synthase: CC_2209.
(2) N-Acetyl-L-glutamate => N-Acetyl-L-glutamate 5-phosphate. ATP + N-Acetyl-L-glutamate <=> ADP + N-Acetyl-L-glutamate 5-phosphate (R02649, EC 2.7.2.8). Catalysed by acetylglutamate kinase: CC_0283.
(3) N-Acetyl-L-glutamate 5-phosphate => N-Acetyl-L-glutamate 5-semialdehyde. N-Acetyl-L-glutamate 5-semialdehyde + Orthophosphate + NADP+ <=> N-Acetyl-L-glutamate 5-phosphate + NADPH + H+ (R03443, EC 1.2.1.38). Catalysed by N-acetyl-gamma-glutamyl-phosphate reductase: CC_1378.
(4) N-Acetyl-L-glutamate 5-semialdehyde => N-Acetylornithine. N-Acetylornithine + 2-Oxoglutarate <=> N-Acetyl-L-glutamate 5-semialdehyde + L-Glutamate (R02283, EC 2.6.1.11). Catalysed by acetylornithine/N-succinyldiaminopimelate aminotransferase: CC_0584, CC_2243.
(5) N-Acetylornithine => L-Ornithine. N-Acetylornithine + H2O <=> Acetate + L-Ornithine (R00669, EC 3.5.1.16). Catalysed by acetylornithine deacetylase: CC_3631. Alternatively: N-Acetylornithine + L-Glutamate <=> L-Ornithine + N-Acetyl-L-glutamate (R02282, EC 2.3.1.35). Catalysed by glutamate N-acetyltransferase / amino-acid N-acetyltransferase: CC_3066.

[Reaction sequence 4]
(1) 3-Methyl-2-oxobutanoic acid + Acetyl-CoA => alpha-Isopropylmalate. alpha-Isopropylmalate + CoA <=> Acetyl-CoA + 3-Methyl-2-oxobutanoic acid + H2O (R01213, EC 2.3.3.13). Catalysed by 2-isopropylmalate synthase: CC_1541.
(2) alpha-Isopropylmalate => (2R,3S)-3-Isopropylmalate. alpha-Isopropylmalate <=> 2-Isopropylmaleate + H2O (R03968, EC 4.2.1.33). Catalysed by 3-isopropylmalate/(R)-2-methylmalate dehydratase large subunit: CC_0196; 3-isopropylmalate/(R)-2-methylmalate dehydratase small subunit: CC_0195. Then: (2R,3S)-3-Isopropylmalate <=> 2-Isopropylmaleate + H2O (R04001, EC 4.2.1.33). Catalysed by 3-isopropylmalate/(R)-2-methylmalate dehydratase large subunit: CC_0196; 3-isopropylmalate/(R)-2-methylmalate dehydratase small subunit: CC_0195.
(3) (2R,3S)-3-Isopropylmalate => 4-Methyl-2-oxopentanoate. (2R,3S)-3-Isopropylmalate + NAD+ <=> (2S)-2-Isopropyl-3-oxosuccinate + NADH + H+ (R04426, EC 1.1.1.85). Catalysed by 3-isopropylmalate dehydrogenase: CC_0193. Then: 4-Methyl-2-oxopentanoate + CO2 <=> (2S)-2-Isopropyl-3-oxosuccinate (R01652). Non-enzymatic.

[Reaction sequence 5 (genes listed for only part of it)]
(1) Pyruvate => (R)-2-Methylmalate. Reaction R07399. No gene is listed for this step.
(2) (R)-2-Methylmalate => 2-Methylmaleate. (R)-2-Methylmalate <=> 2-Methylmaleate + H2O (R03896, EC 4.2.1.35). Catalysed by 3-isopropylmalate/(R)-2-methylmalate dehydratase large subunit: CC_0196; 3-isopropylmalate/(R)-2-methylmalate dehydratase small subunit: CC_0195.
(3) 2-Methylmaleate => D-erythro-3-Methylmalate. 2-Methylmaleate + H2O <=> D-erythro-3-Methylmalate (R03898, EC 4.2.1.35). Catalysed by 3-isopropylmalate/(R)-2-methylmalate dehydratase large subunit: CC_0196; 3-isopropylmalate/(R)-2-methylmalate dehydratase small subunit: CC_0195.
(4) D-erythro-3-Methylmalate => 2-Oxobutanoate. 2-Oxobutanoate + CO2 + NADH + H+ <=> D-erythro-3-Methylmalate + NAD+ (R00994, EC 1.1.1.85). Catalysed by 3-isopropylmalate dehydrogenase: CC_0193.

[Further reactions]
* L-Aspartate => 4-Phospho-L-aspartate. ATP + L-Aspartate <=> ADP + 4-Phospho-L-aspartate (R00480, EC 2.7.2.4). Catalysed by aspartate kinase: CC_0843.
* 4-Phospho-L-aspartate => L-Aspartate 4-semialdehyde. L-Aspartate 4-semialdehyde + Orthophosphate + NADP+ <=> 4-Phospho-L-aspartate + NADPH + H+ (R02291, EC 1.2.1.11). Catalysed by aspartate-semialdehyde dehydrogenase: CC_0253, CC_3485.
* Links 2-Oxoglutarate + L-Phenylalanine and L-Glutamate + Phenylpyruvate. L-Phenylalanine + 2-Oxoglutarate <=> Phenylpyruvate + L-Glutamate (R00694, EC 2.6.1.1). Catalysed by aspartate aminotransferase: CC_1534.
* Links 2-Oxoglutarate + L-Tyrosine and L-Glutamate + 3-(4-Hydroxyphenyl)pyruvate. L-Tyrosine + 2-Oxoglutarate <=> 3-(4-Hydroxyphenyl)pyruvate + L-Glutamate (R00734, EC 2.6.1.1). Catalysed by aspartate aminotransferase: CC_1534.
* 2-Oxoglutarate => Succinyl-CoA. 2-Oxoglutarate + CoA + NAD+ <=> Succinyl-CoA + CO2 + NADH + H+ (R08549, EC 1.2.1.105). Catalysed by 2-oxoglutarate dehydrogenase E1 component: CC_0339; dihydrolipoyl dehydrogenase: CC_0342, CC_1731; 2-oxoglutarate dehydrogenase E2 component (dihydrolipoamide succinyltransferase): CC_0340.
* 2-Oxoadipate => Glutaryl-CoA. 2-Oxoadipate + CoA + NAD+ <=> Glutaryl-CoA + CO2 + NADH + H+ (R01933, EC 1.2.1.-). Catalysed by dihydrolipoyl dehydrogenase: CC_0342, CC_1731; 2-oxoglutarate dehydrogenase E2 component (dihydrolipoamide succinyltransferase): CC_0340.
* Pyruvate => Acetyl-CoA. Pyruvate + CoA + NAD+ <=> Acetyl-CoA + CO2 + NADH + H+ (R00209, EC 1.2.1.104). Catalysed by pyruvate dehydrogenase E1 component subunit alpha: CC_1726; pyruvate dehydrogenase E1 component subunit beta: CC_1727; pyruvate dehydrogenase E1 component: CC_1205; dihydrolipoyl dehydrogenase: CC_0342, CC_1731; pyruvate dehydrogenase E2 component (dihydrolipoyllysine-residue acetyltransferase): CC_1729.
* 3-Methyl-2-oxobutanoic acid => 2-Methylpropanoyl-CoA. 3-Methyl-2-oxobutanoic acid + CoA + NAD+ <=> 2-Methylpropanoyl-CoA + CO2 + NADH + H+ (R01210, EC 1.2.1.25). Catalysed by dihydrolipoyl dehydrogenase: CC_0342, CC_1731.
* 2-Oxobutanoate <=> (S)-2-Aminobutanoate. (S)-2-Aminobutanoate + 2-Oxoglutarate <=> 2-Oxobutanoate + L-Glutamate (R10991, EC 2.6.1.42). Catalysed by branched-chain amino acid aminotransferase: CC_2929.
* (S)-3-Methyl-2-oxopentanoic acid => (S)-2-Methylbutanoyl-CoA. (S)-3-Methyl-2-oxopentanoic acid + CoA + NAD+ <=> (S)-2-Methylbutanoyl-CoA + CO2 + NADH + H+ (R03171, EC 1.2.1.25). Catalysed by dihydrolipoyl dehydrogenase: CC_0342, CC_1731.
* Oxaloacetate <=> L-Aspartate. L-Aspartate + 2-Oxoglutarate <=> Oxaloacetate + L-Glutamate (R00355, EC 2.6.1.1). Catalysed by aspartate aminotransferase: CC_1534.
* alpha-Isopropylmalate => (2R,3S)-3-Isopropylmalate. (2R,3S)-3-Isopropylmalate <=> alpha-Isopropylmalate (R10170, EC 4.2.1.33). Catalysed by 3-isopropylmalate/(R)-2-methylmalate dehydratase large subunit: CC_0196; 3-isopropylmalate/(R)-2-methylmalate dehydratase small subunit: CC_0195.
* (2R,3S)-3-Isopropylmalate => 4-Methyl-2-oxopentanoate. (2R,3S)-3-Isopropylmalate + NAD+ <=> 4-Methyl-2-oxopentanoate + CO2 + NADH + H+ (R10052, EC 1.1.1.85). Catalysed by 3-isopropylmalate dehydrogenase: CC_0193.
* 4-Methyl-2-oxopentanoate <=> L-Leucine. L-Leucine + 2-Oxoglutarate <=> 4-Methyl-2-oxopentanoate + L-Glutamate (R01090, EC 2.6.1.42). Catalysed by branched-chain amino acid aminotransferase: CC_2929.
* 4-Methyl-2-oxopentanoate => 3-Methylbutanoyl-CoA. 4-Methyl-2-oxopentanoate + CoA + NAD+ <=> 3-Methylbutanoyl-CoA + CO2 + NADH + H+ (R01651, EC 1.2.1.25). Catalysed by dihydrolipoyl dehydrogenase: CC_0342, CC_1731.
* 2-(2'-Methylthio)ethylmalic acid <=> 3-(2'-Methylthio)ethylmalic acid (R08620, EC 4.2.1.170). Catalysed by 3-isopropylmalate/(R)-2-methylmalate dehydratase large subunit: CC_0196.
* Links 2-Oxo-5-methylthiopentanoic acid and Homomethionine. 2-Oxo-5-methylthiopentanoic acid + L-Amino acid <=> Homomethionine + 2-Oxo acid (R08622, EC 2.6.1.-). Catalysed by branched-chain amino acid aminotransferase: CC_2929.
* 2-(3'-Methylthio)propylmalic acid <=> 3-(3'-Methylthio)propylmalic acid (R08624, EC 4.2.1.170). Catalysed by 3-isopropylmalate/(R)-2-methylmalate dehydratase large subunit: CC_0196.
* Links 2-Oxo-6-methylthiohexanoic acid and Dihomomethionine. 2-Oxo-6-methylthiohexanoic acid + L-Amino acid <=> Dihomomethionine + 2-Oxo acid (R08626, EC 2.6.1.-). Catalysed by branched-chain amino acid aminotransferase: CC_2929.
* 2-(4'-Methylthio)butylmalic acid <=> 3-(4'-Methylthio)butylmalic acid (R08628, EC 4.2.1.170). Catalysed by 3-isopropylmalate/(R)-2-methylmalate dehydratase large subunit: CC_0196.
* 2-(5'-Methylthio)pentylmalic acid <=> 3-(5'-Methylthio)pentylmalic acid (R08634, EC 4.2.1.170). Catalysed by 3-isopropylmalate/(R)-2-methylmalate dehydratase large subunit: CC_0196.
* 2-(6'-Methylthio)hexylmalic acid <=> 3-(6'-Methylthio)hexylmalic acid (R08641, EC 4.2.1.170). Catalysed by 3-isopropylmalate/(R)-2-methylmalate dehydratase large subunit: CC_0196.
* 2-(7'-Methylthio)heptylmalic acid <=> 3-(7'-Methylthio)heptylmalic acid (R08645, EC 4.2.1.170). Catalysed by 3-isopropylmalate/(R)-2-methylmalate dehydratase large subunit: CC_0196.

The pathway described above: 2-Oxocarboxylic acid metabolism - Caulobacter vibrioides CB15
KEGG pathway ccr01210
Class: Pathway map

[Modules complete in this genome]
* Valine/isoleucine biosynthesis, pyruvate => valine / 2-oxobutanoate => isoleucine (M00019)
* Ornithine biosynthesis, glutamate => ornithine (M00028)
* Citrate cycle, first carbon oxidation, oxaloacetate => 2-oxoglutarate (M00010)
* Citrate cycle, second carbon oxidation, 2-oxoglutarate => oxaloacetate (M00011)
* Leucine biosynthesis, 2-oxoisovalerate => 2-oxoisocaproate (M00432)
* Pyruvate oxidation, pyruvate => acetyl-CoA (M00307)
